Squalene and cholesterol synthesis in Streptococcus agalactiae CCUG 37740
Subsystem of AGORA2 Streptococcus agalactiae CCUG 37740, a genome-scale metabolic model of Streptococcus agalactiae CCUG 37740, version 2.01. It holds 7 reactions and 14 genes.

1. (2E,6E)-farnesyl-diphosphate diphosphate-lyase(alpha-farnesene-forming)
   Farnesyl diphosphate <-> alpha-Farnesene + Diphosphate  (cytosol)
   Genes: WP_001269902.1 or SAG0063_RS111575

2. Hydroxymethylglutaryl CoA reductase (ir), EC 1.1.1.88
   2 proton + Hydroxymethylglutaryl-CoA + 2 Nicotinamide adenine dinucleotide - reduced -> Coenzyme A + (R)-mevalonate + 2 Nicotinamide adenine dinucleotide  (cytosol)
   Genes: SAG0063_RS121265
   MetaNetX MNXR14942

3. Mevalonate Kinase (ATP) Cytosol
   ATP + (R)-mevalonate -> (R)-5-phosphonatomevalonate(3-) + ADP + proton  (cytosol)
   Genes: (WP_000659719.1 or SAG0063_RS121310) or (SAG0063_RS113935 or scrK)
   MetaNetX MNXR3507

4. Phosphomevalonate Kinase, Cytosol
   (R)-5-phosphonatomevalonate(3-) + ATP -> (R)-5-Diphosphomevalonate + ADP  (cytosol)
   Genes: WP_000241520.1 or SAG0063_RS121300
   MetaNetX MNXR69766

5. Diphosphomevalonate Decarboxylase, Cytosol
   (R)-5-Diphosphomevalonate + ATP -> ADP + Carbon dioxide + Isopentenyl diphosphate + hydrogenphosphate  (cytosol)
   Genes: WP_000348826.1 or SAG0063_RS121305
   MetaNetX MNXR68753

6. Isopentenyl-Diphosphate D-Isomerase, EC 5.3.3.2
   Isopentenyl diphosphate <-> Dimethylallyl diphosphate  (cytosol)
   Genes: SAG0063_RS121295
   Rhea 23287; KEGG R01123; MetaNetX MNXR100796

7. Hydroxymethylglutaryl CoA synthase, EC 2.3.3.10
   Coenzyme A + proton + Hydroxymethylglutaryl-CoA <-> Acetoacetyl-CoA + Acetyl-CoA + Water  (cytosol)
   Genes: SAG0063_RS121260 or WP_001244949.1
   MetaNetX MNXR100660